One subsystem of Clostridium beijerincki beijerinckii NCIMB 8052 SEED model (ModelSEED/ProjectNotebooks), a genome-scale metabolic model of an organism or community that the file does not name: 3 reactions and 6 genes.

reaction | equation | compartment | EC | gene rule | PMID
Hydrogen-sulfide:ferredoxin oxidoreductase | 3 H2O + H2S + 3 Oxidizedferredoxin <-> 7 H+ + Sulfite + 3 Reducedferredoxin | cytosol | 1.8.7.1 | (peg.2973) or (peg.826) | -
AMP,sulfite:(FAD) oxidoreductase | FAD + AMP + Sulfite <-> APS + FADH2 | cytosol | 1.8.99.2 | peg.4108 and peg.4109 | -
ATP:sulfate adenylyltransferase | ATP + Sulfate + H+ <-> PPi + APS | cytosol | 2.7.7.4 | peg.4106 and peg.4107 | -

Genes: peg.4108, peg.4109, peg.2973, peg.826, peg.4106, peg.4107

Subsystem: Inorganic Sulfur Assimilation